Thiamine metabolism in Rickettsia conorii str. Malish 7
Subsystem of 272944.4 (emmamglass/PATHGENN), a genome-scale metabolic model of Rickettsia conorii str. Malish 7. It holds 3 reactions and 2 genes.
The model file names no subsystems; reactions are grouped by the subsystem or pathway that their identifiers have in BiGG, VMH, KEGG or MetaCyc, so a group may be only a fragment of its pathway.
Identifiers like psuu:Psuf_007680 are KEGG genes, often of other species, which seem to stand in for this genome's matching genes.

- Thiamine phosphate + H2O → Thiamin + Phosphate + H+ in the cytosol. Rxnqt-4191.D (EC 3.1.3.-, 3.1.3.100, 3.1.3.2), encoded by psuu:Psuf_007680.
- H2O + TPP ⇌ Phosphate + H+ + Thiamine phosphate in the cytosol. Thiamin Diphosphate Phosphohydrolase (EC 3.6.1.15), encoded by psuu:Psuf_007680.
- ATP + Thiamine phosphate → ADP + TPP in the cytosol. ATP:thiamin-phosphate phosphotransferase (EC 2.7.4.16), encoded by dvn:HQ394_00345.